One subsystem of Genome-scale model of Yarrowia lipolytica W29 (yhong075-sketch/iyali26_gem), a genome-scale metabolic model of Yarrowia lipolytica: 48 reactions.

reaction | equation | compartment | EC | gene rule | PMID
1D-myo-inositol 1-phosphate transport | 1D-myo-inositol 1-phosphate [endoplasmic reticulum] <=> 1D-myo-inositol 1-phosphate [cytoplasm] | several | - | - | -
ADP transport | ADP [cytoplasm] <=> ADP [endoplasmic reticulum] | several | - | - | -
ATP transport | ATP [cytoplasm] <=> ATP [endoplasmic reticulum] | several | - | - | -
CO2 transport | CO2 [cytoplasm] <=> CO2 [endoplasmic reticulum] | several | - | - | -
coenzyme A transport | CoA [cytoplasm] <=> CoA [endoplasmic reticulum] | several | - | - | -
dolichol phosphate transport | dolichyl phosphate [cytoplasm] <=> dolichyl phosphate [endoplasmic reticulum] | several | - | - | -
ergosta-5,6,22,24,(28)-tetraen-3beta-ol transport | ergosta-5,7,22,24(28)-tetraen-3beta-ol [cytoplasm] <=> ergosta-5,7,22,24(28)-tetraen-3beta-ol [endoplasmic reticulum] | several | - | - | -
ergosterol transport | ergosterol [endoplasmic reticulum] <=> ergosterol [cytoplasm] | several | - | - | -
hexacosanoyl-CoA transport | hexacosanoyl-CoA [cytoplasm] <=> hexacosanoyl-CoA [endoplasmic reticulum] | several | - | - | -
L-serine transport | L-serine [cytoplasm] <=> L-serine [endoplasmic reticulum] | several | - | - | -
mannan transport | mannan [cytoplasm] <=> mannan [endoplasmic reticulum] | several | - | - | -
NADP(+) transport | NADP(+)_C21H28N7O17P3 [cytoplasm] <=> NADP(+)_C21H28N7O17P3 [endoplasmic reticulum] | several | - | - | -
NADPH transport | NADPH [cytoplasm] <=> NADPH [endoplasmic reticulum] | several | - | - | -
O2 transport | oxygen [cytoplasm] <=> oxygen [endoplasmic reticulum] | several | - | - | -
palmitoyl-CoA transport | palmitoyl-CoA [cytoplasm] <=> palmitoyl-CoA [endoplasmic reticulum] | several | - | - | -
squalene transport | squalene [cytoplasm] <=> squalene [endoplasmic reticulum] | several | - | - | -
squalene-2,3-epoxide transport | (S)-2,3-epoxysqualene [endoplasmic reticulum] <=> (S)-2,3-epoxysqualene [cytoplasm] | several | - | - | -
tetracosanoyl-CoA transport | tetracosanoyl-CoA [cytoplasm] <=> tetracosanoyl-CoA [endoplasmic reticulum] | several | - | - | -
water diffusion | H2O [cytoplasm] <=> H2O [endoplasmic reticulum] | several | - | - | -
Dolichyl phosphate D-mannose transport | dolichyl D-mannosyl phosphate [endoplasmic reticulum] <=> Dolichyl phosphate D-mannose [cytoplasm] | several | - | - | -
GDP-mannose transport | GDP-mannose [endoplasmic reticulum] <=> GDP-alpha-D-mannose [cytoplasm] | several | - | - | -
GDP transport | GDP [cytoplasm] <=> GDP [endoplasmic reticulum] + 3 H+_p+1 [cytoplasm] | several | - | - | -
H+ diffusion | H+_p+1 [cytoplasm] <=> H+_p+1 [endoplasmic reticulum] | several | - | - | -
UMP transport | UMP [cytoplasm] <=> UMP [endoplasmic reticulum] + 2 H+_p+1 [cytoplasm] | several | - | - | -
UDP transport | UDP [cytoplasm] <=> UDP [endoplasmic reticulum] + 3 H+_p+1 [cytoplasm] | several | - | - | -
Sphinganine transport | sphinganine [endoplasmic reticulum] <=> Sphinganine [cytoplasm] | several | - | - | -
Ceramide-1 (Sphinganine:n-C26:0) transport | ceramide-1-(C26) [endoplasmic reticulum] <=> Ceramide-1 (Sphinganine:n-C26:0) [cytoplasm] | several | - | - | -
Ceramide-1 (Sphinganine:n-C24:0) transport | ceramide-1-(C24) [endoplasmic reticulum] <=> Ceramide-1 (Sphinganine:n-C24:0) [cytoplasm] | several | - | - | -
Phytosphingosine transport | Phytosphingosine [cytoplasm] <=> phytosphingosine [endoplasmic reticulum] | several | - | - | -
Ceramide-2 (Phytosphingosine:n-C24:0) transport | ceramide-2-(C24) [endoplasmic reticulum] <=> Ceramide-2 (Phytosphingosine:n-C24:0) [cytoplasm] | several | - | - | -
Ceramide-2 (Phytosphingosine:n-C26:0) transport | Ceramide-2 (Phytosphingosine:n-C26:0) [cytoplasm] <=> ceramide-2-(C26) [endoplasmic reticulum] | several | - | - | -
AC-CoA transport | acetyl-CoA [cytoplasm] <=> Acyl-coA [endoplasmic reticulum] | several | - | - | -
UDP-glucose transport | UDP-glucose [endoplasmic reticulum] <=> UDP-D-glucose [cytoplasm] | several | - | - | -
phosphatidate transport | phosphatidate [endosomal membrane] <=> phosphatidate [cytoplasm] | several | - | - | -
mannosylinositol phosphorylceramide A (C24)_C54H106NO16P transport | mannosylinositol phosphorylceramide A (C24) [endoplasmic reticulum] <=> mannosylinositol phosphorylceramide A (C24) [cytoplasm] | several | - | - | -
mannosylinositol phosphorylceramide A (C26)_C56H110NO16P transport | mannosylinositol phosphorylceramide A (C26) [endoplasmic reticulum] <=> mannosylinositol phosphorylceramide A (C26) [cytoplasm] | several | - | - | -
mannosylinositol phosphorylceramide B (C24)_C54H106NO17P transport | mannosylinositol phosphorylceramide B (C24) [endoplasmic reticulum] <=> mannosylinositol phosphorylceramide B (C24) [cytoplasm] | several | - | - | -
mannosylinositol phosphorylceramide B (C26)_C56H110NO17P transport | mannosylinositol phosphorylceramide B (C26) [endoplasmic reticulum] <=> mannosylinositol phosphorylceramide B (C26) [cytoplasm] | several | - | - | -
Ceramide-3 (Phytosphingosine:n-C24:0OH) trasnport | ceramide-3-(C24) [endoplasmic reticulum] <=> Ceramide-3 (Phytosphingosine:n-C24:0OH) [cytoplasm] | several | - | - | -
mannosylinositol phosphorylceramide C (C24)_C54H106NO18P transport | mannosylinositol phosphorylceramide C (C24) [endoplasmic reticulum] <=> mannosylinositol phosphorylceramide C (C24) [cytoplasm] | several | - | - | -
mannosylinositol phosphorylceramide C (C26)_C56H110NO18P transport | mannosylinositol phosphorylceramide C (C26) [endoplasmic reticulum] <=> mannosylinositol phosphorylceramide C (C26) [cytoplasm] | several | - | - | -
Ceramide-3 (Phytosphingosine:n-C26:0OH)transport | ceramide-3-(C26) [endoplasmic reticulum] <=> Ceramide-3 (Phytosphingosine:n-C26:0OH) [cytoplasm] | several | - | - | -
1,2-Diacyl-sn-glycerol transport | 1,2-Diacyl-sn-glycerol [endoplasmic reticulum] <=> 1,2-Diacyl-sn-glycerol [cytoplasm] | several | - | - | -
Triacylglycerol transport | triglyceride [cytoplasm] <=> Triacylglycerol [endoplasmic reticulum] | several | - | - | -
Dolichyl diphosphate transport | Dolichyl diphosphate [cytoplasm] <=> Dolichyl diphosphate [endoplasmic reticulum] | several | - | - | -
S_Adenosyl_L_methionine transport | S Adenosyl L methionine [cytoplasm] <=> S-adenosyl-L-methionine [endosomal membrane] | several | - | - | -
S_Adenosyl_L_homocysteine transport | S Adenosyl L homocysteine [cytoplasm] <=> S-adenosyl-L-homocysteine [endosomal membrane] | several | - | - | -
Dodecanoyl_CoA__n_C120CoA Transport | Dodecanoyl CoA n [cytoplasm] <=> lauroyl-CoA [endosomal membrane] | several | - | - | -

Subsystem: Transport, ER